Path2Models BMID000000142574: Lipoic acid metabolism
Organism: Alistipes finegoldii (strain DSM 17242 / JCM 16770 / AHN 2437 / CCUG 46020 / CIP 107999)
4 reactions and 2 genes.
The model assigns no subsystems; reactions are grouped by the KEGG pathway of their KEGG reaction, so a group may be only a fragment of its pathway. Arrows are two-way because the pipeline did not curate directions.

- 2 5'-deoxyadenosine + 2 L-methionine zwitterion + a [lipoyl-carrier protein] N6-lipoyl-L-lysine <=> 2 S-adenosyl-L-methionine + Protein N6-(octanoyl)lysine + 2 a sulfur acceptor in the intracellular. protein N6-(octanoyl)lysine:sulfur sulfurtransferase (EC 2.8.1.8), encoded by Alfi_1511.
- apoprotein + octanoyl-[acyl-carrier protein] <=> Protein N6-(octanoyl)lysine + holo-[acyl-carrier protein] in the intracellular. octanoyl-[acp]:protein N6-octanoyltransferase (EC 2.3.1.181), encoded by Alfi_1510.
- holo-[acyl-carrier protein] + a [lipoyl-carrier protein] N6-lipoyl-L-lysine <=> Lipoyl-[acp] + apoprotein in the intracellular. lipoyl-[acp]:protein N6-lipoyltransferase (EC 2.3.1.181), encoded by Alfi_1510.
- 2 5'-deoxyadenosine + 2 L-methionine zwitterion + Lipoyl-[acp] <=> 2 S-adenosyl-L-methionine + 2 a sulfur acceptor + octanoyl-[acyl-carrier protein] in the intracellular. octanoyl-[acp]:sulfur sulfurtransferase (EC 2.8.1.8), encoded by Alfi_1511.